Organism: Saccharomyces cerevisiae S288C
Source: YMDB

## Proteins
Probable 1-acyl-sn-glycerol-3-phosphate acyltransferase (SLC1, YDL052C, P33333); Glycerol-3-phosphate O-acyltransferase 1 (GPT1, YBL011W, P32784); Glycerol-3-phosphate O-acyltransferase 2 (GPT2, YKR067W, P36148); Lysophospholipid acyltransferase (ALE1, YOR175C, Q08548); CDP-diacylglycerol--glycerol-3-phosphate 3-phosphatidyltransferase (PGS1, YCL004W, P25578); Phosphatidate cytidylyltransferase (CDS1, YBR029C, P38221); Cardiolipin synthase (CRD1, YDL142C, Q07560); Lipase 5 (TGL5, YOR081C, Q12043); Lipase 4 (TGL4, YKR089C, P36165); Phosphatidylglycerophosphatase GEP4, mitochondrial (GEP4, YHR100C, P38812); Taz1p (N1NWI7); Cld1p (N1P9W4); Mitochondrial distribution and morphology protein 35 (MDM35, YKL053C-A, O60200); Mitochondrial distribution and morphology protein 10 (MDM10, YAL010C, P18409); Maintenance of mitochondrial morphology protein 1 (MMM1, YLL006W, P41800); Mitochondrial distribution and morphology protein 34 (MDM34, YGL219C, P53083); Phosphatidate cytidylyltransferase, mitochondrial (TAM41, YGR046W, P53230); Protein UPS1, mitochondrial (UPS1, YLR193C, Q05776); Lysophosphatidic acid:oleoyl-CoA acyltransferase 1 (LOA1, YPR139C, Q06508); Mitochondrial distribution and morphology protein 12 (MDM12, YOL009C, Q92328)

## Metabolites
Coenzyme A; Glycerol 3-phosphate; Pyrophosphate; LPA(16:0/0:0); Cytidine triphosphate; Palmityl-CoA; Dihydroxyacetone phosphate; Cytidine monophosphate; NADPH; NADP; hexadec-2-enoyl-CoA; palmitoyl-CoA; hydron; water; phosphate; PA(16:0/16:1(9Z)); CL(10:0/14:1(11Z)/14:1(11Z)/26:1(11Z)); 1-MLCL(0:0/16:0/16:0/16:0); 2-MLCL(16:0/16:0/16:0/0:0); CDP-DG(10:0/14:1(11Z)); CDP-DG(14:1(11Z)/26:1(11Z)); PA(10:0/14:1(11Z)); PGP(16:0/16:0); PG(16:0/16:0); Glycerone phosphate

## Reactions of these enzymes among the pathway's metabolites
1. PA(10:0/14:1(11Z)) + Hydrogen Ion + Cytidine triphosphate => Pyrophosphate + CDP-DG(10:0/14:1(11Z)); enzyme: Phosphatidate cytidylyltransferase (CDS1), Phosphatidate cytidylyltransferase, mitochondrial (TAM41)
2. CDP-DG(10:0/14:1(11Z)) + Glycerol 3-phosphate => PGP(16:0/16:0) + Hydrogen Ion + Cytidine monophosphate; enzyme: CDP-diacylglycerol--glycerol-3-phosphate 3-phosphatidyltransferase (PGS1)
3. PGP(16:0/16:0) + water => phosphate + PG(16:0/16:0); enzyme: Phosphatidylglycerophosphatase GEP4, mitochondrial (GEP4)
4. PG(16:0/16:0) + CDP-DG(14:1(11Z)/26:1(11Z)) => Cytidine monophosphate + Hydrogen Ion + CL(10:0/14:1(11Z)/14:1(11Z)/26:1(11Z)); enzyme: Cardiolipin synthase (CRD1)
5. CL(10:0/14:1(11Z)/14:1(11Z)/26:1(11Z)) => 1-MLCL(0:0/16:0/16:0/16:0); enzyme: Cld1p (N1P9W4)
6. 2-MLCL(16:0/16:0/16:0/0:0) => CL(10:0/14:1(11Z)/14:1(11Z)/26:1(11Z)); enzyme: Taz1p (N1NWI7)

Pathway: Cardiolipin Biosynthesis CL(10:0/14:1(11Z)/14:1(11Z)/26:1(11Z)) (PW004278)